One subsystem of S1SBMLmodel (Benjamin-Reyes-S/MitoCore-curation-workflow), a genome-scale metabolic model of Homo sapiens: 53 reactions and 16 genes.

1. r0913 Citrate Carrier (CIC) - Isocitrate for Malate
   Isocitrate [mitochondrion] + (S)-Malate [cytosol] + H [cytosol] + Proton Motive Force [cytosol] -> Isocitrate [cytosol] + (S)-Malate [mitochondrion] + H [mitochondrion] + Proton Motive Force [mitochondrion]
   Genes: SLC25A1

2. COAtmB MitoCore CoA carrier (CoAPC) - antiport CoA for AMP
   CoA [cytosol] + AMP [mitochondrion] + 1.64 Proton Motive Force [mitochondrion] -> CoA [mitochondrion] + AMP [cytosol] + 1.64 Proton Motive Force [cytosol]
   Genes: SLC25A42 Closed in the default model.

3. r0917 Citrate Carrier (CIC) - Citrate for Isocitrate
   Citrate [cytosol] + Isocitrate [mitochondrion] + H [cytosol] + Proton Motive Force [cytosol] -> Citrate [mitochondrion] + Isocitrate [cytosol] + H [mitochondrion] + Proton Motive Force [mitochondrion]
   Genes: SLC25A1

4. COAtmC MitoCore CoA carrier (CoAPC) - antiport CoA for ADP
   CoA [cytosol] + ADP [mitochondrion] + 0.82 Proton Motive Force [mitochondrion] -> CoA [mitochondrion] + ADP [cytosol] + 0.82 Proton Motive Force [cytosol]
   Genes: SLC25A42 Closed in the default model.

5. HtmB MitoCore UCP uncoupling protein - Proton Cyto to Proton Mito
   H [cytosol] + Proton Motive Force [cytosol] -> H [mitochondrion] + Proton Motive Force [mitochondrion]
   Genes: UCP2 or UCP3

6. CITtamB Citrate Carrier (CIC) - Citrate for Malate
   Citrate [cytosol] + (S)-Malate [mitochondrion] + H [mitochondrion] + Proton Motive Force [mitochondrion] -> Citrate [mitochondrion] + (S)-Malate [cytosol] + H [cytosol] + Proton Motive Force [cytosol]
   Genes: SLC25A1 Closed in the default model.

7. GLUt2mB MitoCore Glutamate Carrier (GC2) - Symport L-glutamate with proton together
   H [cytosol] + 0.18 Proton Motive Force [cytosol] + L-Glutamate [cytosol] -> H [mitochondrion] + 0.18 Proton Motive Force [mitochondrion] + L-Glutamate [mitochondrion]
   Genes: SLC25A18

8. CITtbm Citrate Carrier (CIC) - Citrate for PEP
   Phosphoenolpyruvate [cytosol] + Citrate [mitochondrion] + H [mitochondrion] + Proton Motive Force [mitochondrion] -> Phosphoenolpyruvate [mitochondrion] + Citrate [cytosol] + H [cytosol] + Proton Motive Force [cytosol]
   Genes: SLC25A1 Closed in the default model.

9. PYRt2m Pyruvate Carrier - pyruvate transport via proton symport
   H [cytosol] + 0.18 Proton Motive Force [cytosol] + Pyruvate [cytosol] -> H [mitochondrion] + Pyruvate [mitochondrion] + 0.18 Proton Motive Force [mitochondrion]
   Genes: MPC1 and MPC2

10. r0917b MitoCore Citrate Carrier (CIC) - Citrate for Isocitrate
   Citrate [cytosol] + Isocitrate [mitochondrion] + H [mitochondrion] + Proton Motive Force [mitochondrion] -> Citrate [mitochondrion] + Isocitrate [cytosol] + H [cytosol] + Proton Motive Force [cytosol]
   Genes: SLC25A1 Closed in the default model.

11. CITtamB Citrate Carrier (CIC) - Citrate for Malate
   Citrate [mitochondrion] + (S)-Malate [cytosol] + H [cytosol] + Proton Motive Force [cytosol] -> Citrate [cytosol] + (S)-Malate [mitochondrion] + H [mitochondrion] + Proton Motive Force [mitochondrion]
   Genes: SLC25A1

12. PIt2mB MitoCore Phosphate carrier (PIC) - Symport phosphate and H+ together
   H [mitochondrion] + 0.18 Proton Motive Force [mitochondrion] + Orthophosphate [mitochondrion] -> H [cytosol] + 0.18 Proton Motive Force [cytosol] + Orthophosphate [cytosol]
   Genes: SLC25A3

13. CITtbm Citrate Carrier (CIC) - Citrate for PEP
   Phosphoenolpyruvate [mitochondrion] + Citrate [cytosol] + H [cytosol] + Proton Motive Force [cytosol] -> Phosphoenolpyruvate [cytosol] + Citrate [mitochondrion] + H [mitochondrion] + Proton Motive Force [mitochondrion]
   Genes: SLC25A1

14. ATPtmB MitoCore ADP/ATP carrier - antiport ATP for ADP
   ATP [cytosol] + ADP [mitochondrion] + 0.82 Proton Motive Force [mitochondrion] -> ATP [mitochondrion] + ADP [cytosol] + 0.82 Proton Motive Force [cytosol]
   Genes: SLC25A4 or SLC25A5 or SLC25A6

15. r0917b MitoCore Citrate Carrier (CIC) - Citrate for Isocitrate
   Citrate [mitochondrion] + Isocitrate [cytosol] + H [cytosol] + Proton Motive Force [cytosol] -> Citrate [cytosol] + Isocitrate [mitochondrion] + H [mitochondrion] + Proton Motive Force [mitochondrion]
   Genes: SLC25A1

16. ORNt4mB MitoCore Ornithine carrier (ORC1) - antiport ornithine for citrulline
   L-Ornithine [mitochondrion] + L-Citrulline [cytosol] + 0.82 Proton Motive Force [mitochondrion] -> L-Ornithine [cytosol] + L-Citrulline [mitochondrion] + 0.82 Proton Motive Force [cytosol]
   Genes: SLC25A15

17. PIt2mB MitoCore Phosphate carrier (PIC) - Symport phosphate and H+ together
   H [cytosol] + 0.18 Proton Motive Force [cytosol] + Orthophosphate [cytosol] -> H [mitochondrion] + 0.18 Proton Motive Force [mitochondrion] + Orthophosphate [mitochondrion]
   Genes: SLC25A3

18. r2398B MitoCore Ornithine carrier (ORC1) - antiport lysine for citrulline
   L-Lysine [mitochondrion] + L-Citrulline [cytosol] + 0.82 Proton Motive Force [mitochondrion] -> L-Lysine [cytosol] + L-Citrulline [mitochondrion] + 0.82 Proton Motive Force [cytosol]
   Genes: SLC25A15

19. ATPtmB MitoCore ADP/ATP carrier - antiport ATP for ADP
   ATP [mitochondrion] + ADP [cytosol] + 0.82 Proton Motive Force [cytosol] -> ATP [cytosol] + ADP [mitochondrion] + 0.82 Proton Motive Force [mitochondrion]
   Genes: SLC25A4 or SLC25A5 or SLC25A6

20. r2402B MitoCore Ornithine carrier (ORC1) - arginine for citrulline
   L-Arginine [mitochondrion] + L-Citrulline [cytosol] + 0.82 Proton Motive Force [mitochondrion] -> L-Arginine [cytosol] + L-Citrulline [mitochondrion] + 0.82 Proton Motive Force [cytosol]
   Genes: SLC25A15

21. ORNt4mB MitoCore Ornithine carrier (ORC1) - antiport ornithine for citrulline
   L-Ornithine [cytosol] + L-Citrulline [mitochondrion] + 0.82 Proton Motive Force [cytosol] -> L-Ornithine [mitochondrion] + L-Citrulline [cytosol] + 0.82 Proton Motive Force [mitochondrion]
   Genes: SLC25A15

22. LYStmB MitoCore Basic amino acid carrier (hBAC) - lysine
   L-Lysine [mitochondrion] + 0.82 Proton Motive Force [mitochondrion] -> L-Lysine [cytosol] + 0.82 Proton Motive Force [cytosol]
   Genes: SLC25A29

23. r2398B MitoCore Ornithine carrier (ORC1) - antiport lysine for citrulline
   L-Lysine [cytosol] + L-Citrulline [mitochondrion] + 0.82 Proton Motive Force [cytosol] -> L-Lysine [mitochondrion] + L-Citrulline [cytosol] + 0.82 Proton Motive Force [mitochondrion]
   Genes: SLC25A15

24. ORNt3mB MitoCore Basic amino acid carrier (hBAC) - ornithine
   L-Ornithine [mitochondrion] + 0.82 Proton Motive Force [mitochondrion] -> L-Ornithine [cytosol] + 0.82 Proton Motive Force [cytosol]
   Genes: SLC25A29

25. r2402B MitoCore Ornithine carrier (ORC1) - arginine for citrulline
   L-Arginine [cytosol] + L-Citrulline [mitochondrion] + 0.82 Proton Motive Force [cytosol] -> L-Arginine [mitochondrion] + L-Citrulline [cytosol] + 0.82 Proton Motive Force [mitochondrion]
   Genes: SLC25A15

26. ARGtmB MitoCore Basic amino acid carrier (hBAC) - arginine
   L-Arginine [mitochondrion] + 0.82 Proton Motive Force [mitochondrion] -> L-Arginine [cytosol] + 0.82 Proton Motive Force [cytosol]
   Genes: SLC25A29

27. LYStmB MitoCore Basic amino acid carrier (hBAC) - lysine
   L-Lysine [cytosol] + 0.82 Proton Motive Force [cytosol] -> L-Lysine [mitochondrion] + 0.82 Proton Motive Force [mitochondrion]
   Genes: SLC25A29

28. ACACt2mB MitoCore Pyruvate Carrier - Acetoacetate transport via proton symport
   H [cytosol] + Acetoacetate [cytosol] + 0.18 Proton Motive Force [mitochondrion] -> H [mitochondrion] + Acetoacetate [mitochondrion] + 0.18 Proton Motive Force [cytosol]
   Genes: MPC1 and MPC2

29. ORNt3mB MitoCore Basic amino acid carrier (hBAC) - ornithine
   L-Ornithine [cytosol] + 0.82 Proton Motive Force [cytosol] -> L-Ornithine [mitochondrion] + 0.82 Proton Motive Force [mitochondrion]
   Genes: SLC25A29

30. FE2tm MitoFerrin carrier
   1.64 Proton Motive Force [mitochondrion] + Fe2 [mitochondrion] -> 1.64 Proton Motive Force [cytosol] + Fe2 [cytosol]
   Genes: SLC25A37 or SLC25A28

31. ARGtmB MitoCore Basic amino acid carrier (hBAC) - arginine
   L-Arginine [cytosol] + 0.82 Proton Motive Force [cytosol] -> L-Arginine [mitochondrion] + 0.82 Proton Motive Force [mitochondrion]
   Genes: SLC25A29

32. ACACt2mB MitoCore Pyruvate Carrier - Acetoacetate transport via proton symport
   H [mitochondrion] + Acetoacetate [mitochondrion] + 0.18 Proton Motive Force [cytosol] -> H [cytosol] + Acetoacetate [cytosol] + 0.18 Proton Motive Force [mitochondrion]
   Genes: MPC1 and MPC2

33. FE2tm MitoFerrin carrier
   1.64 Proton Motive Force [cytosol] + Fe2 [cytosol] -> 1.64 Proton Motive Force [mitochondrion] + Fe2 [mitochondrion]
   Genes: SLC25A37 or SLC25A28

34. MALtm Dicarboxylate carrier (DIC) - antiport malate for phosphate
   Orthophosphate [cytosol] + (S)-Malate [mitochondrion] -> Orthophosphate [mitochondrion] + (S)-Malate [cytosol]
   Genes: SLC25A10

35. MALtm Dicarboxylate carrier (DIC) - antiport malate for phosphate
   Orthophosphate [mitochondrion] + (S)-Malate [cytosol] -> Orthophosphate [cytosol] + (S)-Malate [mitochondrion]
   Genes: SLC25A10

36. MALSO3tm Dicarboxylate carrier (DIC) - antiport malate for sulfite
   Sulfite [cytosol] + (S)-Malate [mitochondrion] -> Sulfite [mitochondrion] + (S)-Malate [cytosol]
   Genes: SLC25A10

37. MALSO3tm Dicarboxylate carrier (DIC) - antiport malate for sulfite
   Sulfite [mitochondrion] + (S)-Malate [cytosol] -> Sulfite [cytosol] + (S)-Malate [mitochondrion]
   Genes: SLC25A10

38. MALTSULtm Dicarboxylate carrier (DIC) - antiport malate for thiosulfate
   (S)-Malate [mitochondrion] + Thiosulfate [cytosol] -> (S)-Malate [cytosol] + Thiosulfate [mitochondrion]
   Genes: SLC25A10

39. MALTSULtm Dicarboxylate carrier (DIC) - antiport malate for thiosulfate
   (S)-Malate [cytosol] + Thiosulfate [mitochondrion] -> (S)-Malate [mitochondrion] + Thiosulfate [cytosol]
   Genes: SLC25A10

40. MALSO4tm Dicarboxylate carrier (DIC) - antiport malate for sulfate
   (S)-Malate [mitochondrion] + Sulfate [cytosol] -> (S)-Malate [cytosol] + Sulfate [mitochondrion]
   Genes: SLC25A10

41. MALSO4tm Dicarboxylate carrier (DIC) - antiport malate for sulfate
   (S)-Malate [cytosol] + Sulfate [mitochondrion] -> (S)-Malate [mitochondrion] + Sulfate [cytosol]
   Genes: SLC25A10

42. SUCCt3m MitoCore Dicarboxylate carrier (DIC) - antiport succinate for malate
   Succinate [cytosol] + (S)-Malate [mitochondrion] -> Succinate [mitochondrion] + (S)-Malate [cytosol]
   Genes: SLC25A10

43. SUCCt3m MitoCore Dicarboxylate carrier (DIC) - antiport succinate for malate
   Succinate [mitochondrion] + (S)-Malate [cytosol] -> Succinate [cytosol] + (S)-Malate [mitochondrion]
   Genes: SLC25A10

44. SUCCt2m Dicarboxylate carrier (DIC) - antiport succinate for phosphate
   Orthophosphate [mitochondrion] + Succinate [cytosol] -> Orthophosphate [cytosol] + Succinate [mitochondrion]
   Genes: SLC25A10

45. SUCCt2m Dicarboxylate carrier (DIC) - antiport succinate for phosphate
   Orthophosphate [cytosol] + Succinate [mitochondrion] -> Orthophosphate [mitochondrion] + Succinate [cytosol]
   Genes: SLC25A10

46. r0830 Dicarboxylate carrier (DIC) - antiport succinate for sulfite
   Sulfite [mitochondrion] + Succinate [cytosol] -> Sulfite [cytosol] + Succinate [mitochondrion]
   Genes: SLC25A10

47. r0830 Dicarboxylate carrier (DIC) - antiport succinate for sulfite
   Sulfite [cytosol] + Succinate [mitochondrion] -> Sulfite [mitochondrion] + Succinate [cytosol]
   Genes: SLC25A10

48. r0830B MitoCore Dicarboxylate carrier (DIC) - antiport succinate for thiosulfate
   Succinate [cytosol] + Thiosulfate [mitochondrion] -> Succinate [mitochondrion] + Thiosulfate [cytosol]
   Genes: SLC25A10

49. r0830B MitoCore Dicarboxylate carrier (DIC) - antiport succinate for thiosulfate
   Succinate [mitochondrion] + Thiosulfate [cytosol] -> Succinate [cytosol] + Thiosulfate [mitochondrion]
   Genes: SLC25A10

50. r0829 Dicarboxylate carrier (DIC) - antiport succinate for sulfate
   Sulfate [mitochondrion] + Succinate [cytosol] -> Sulfate [cytosol] + Succinate [mitochondrion]
   Genes: SLC25A10

51. r0829 Dicarboxylate carrier (DIC) - antiport succinate for sulfate
   Sulfate [cytosol] + Succinate [mitochondrion] -> Sulfate [mitochondrion] + Succinate [cytosol]
   Genes: SLC25A10

52. r1427 Basic amino acid carrier (hBAC) - L-histidine
   L-Histidine [cytosol] -> L-Histidine [mitochondrion]
   Genes: SLC25A29

53. r1427 Basic amino acid carrier (hBAC) - L-histidine
   L-Histidine [mitochondrion] -> L-Histidine [cytosol]
   Genes: SLC25A29

Subsystem: Mitochondrial transporters - characterised